Pathway: Biosynthesis of unsaturated fatty acids - Serratia sp. FGI94
KEGG pathway smaf01040
Organism: Serratia sp. FGI94 (Prokaryotes > Bacteria > Enterobacteria > Serratia)
The steps and any description are KEGG's general ones. This genome's genes are matched to them by orthology.
Class: Metabolism > Lipid metabolism

Reactions
- Palmitoyl-CoA => Hexadecanoic acid. Palmitoyl-CoA + H2O <=> CoA + Hexadecanoic acid (R01274, EC 3.1.2.2, 3.1.2.20, 3.1.2.-). Catalysed by acyl-CoA thioesterase I: D781_1081; acyl-CoA thioesterase II: D781_1025; acyl-CoA thioesterase: D781_2429.
